Path2Models BMID000000141128: Terpenoid backbone biosynthesis
Organism: Pantoea sp. (strain At-9b)
16 reactions and 21 genes.
The model assigns no subsystems; reactions are grouped by the KEGG pathway of their KEGG reaction, so a group may be only a fragment of its pathway. Arrows are two-way because the pipeline did not curate directions.

reaction | equation | compartment | EC | gene rule | PMID
MNXR1819_i: 1-Deoxy-D-xylulose-5-phosphate pyruvate-lyase (carboxylating) | H(+) + pyruvate + D-glyceraldehyde 3-phosphate <-> CO(2) + 1-deoxy-D-xylulose 5-phosphate(2-) | intracellular | 2.2.1.7 | Pat9b_0923 or MetaCyc_GI0L_957_MONOMER | -
MNXR1818_i: 1-Deoxy-D-xylulose-5-phosphate isomeroreductase | H(+) + NADPH + 1-deoxy-D-xylulose 5-phosphate(2-) <-> 2-C-methyl-D-erythritol 4-phosphate(2-) + NADP(+) | intracellular | 1.1.1.267 | Pat9b_0754 or MetaCyc_GI0L_780_MONOMER | -
MNXR3483_i: CTP: 2-C-Methyl-D-erythritol 4-phosphate cytidylyltransferase | H(+) + diphosphate(3-) + 4-CDP-2-C-methyl-D-erythritol(2-) <-> H(+) + 2-C-methyl-D-erythritol 4-phosphate(2-) + CTP(3-) | intracellular | 2.7.7.60 | Pat9b_3077 or MetaCyc_GI0L_3156_MONOMER | -
MNXR57608_i: dimethyallyl diphosphate:NADP+ oxidoreductase | Dimethylallyl diphosphate + H2O + NADP(+) <-> H(+) + NADPH + 1-hydroxy-2-methyl-2-(E)-butenyl 4-diphosphate | intracellular | 1.17.1.2 | Pat9b_0625 or MetaCyc_GI0L_651_MONOMER | -
MNXR57061_i: (E)-4-hydroxy-3-methylbut-2-en-1-yl-diphosphate:oxidized ferredoxin oxidoreductase (hydrating) | H(+) + 2-C-methyl-D-erythritol 2,4-cyclic diphosphate(2-) + 2 reduced ferredoxin <-> 2 oxidized ferredoxin + H2O + 1-hydroxy-2-methyl-2-(E)-butenyl 4-diphosphate | intracellular | 1.17.7.1 | Pat9b_2929 or MetaCyc_GI0L_2998_MONOMER | -
MNXR55241_i: R08210 | Dimethylallyl diphosphate + H2O + NAD(+) <-> H(+) + NADH(2-) + 1-hydroxy-2-methyl-2-(E)-butenyl 4-diphosphate | intracellular | 1.17.1.2 | Pat9b_0625 | -
MNXR57060_i: isopentenyl-diphosphate:NAD(P)+ oxidoreductase | H2O + NADP(+) + Isopentenyl diphosphate <-> H(+) + NADPH + 1-hydroxy-2-methyl-2-(E)-butenyl 4-diphosphate | intracellular | 1.17.1.2 | Pat9b_0625 or MetaCyc_GI0L_651_MONOMER | -
MNXR55660_i: isopentenyl-diphosphate:NAD+ oxidoreductase | H2O + NAD(+) + Isopentenyl diphosphate <-> H(+) + NADH(2-) + 1-hydroxy-2-methyl-2-(E)-butenyl 4-diphosphate | intracellular | 1.17.1.2 | Pat9b_0625 | -
MNXR1102_i: ATP:4-(Cytidine 5'-diphospho)-2-C-methyl-D-erythritol 2-phosphotransferase | H(+) + 4-CDP-2-C-methyl-D-erythritol 2-phosphate + ADP <-> 4-CDP-2-C-methyl-D-erythritol(2-) + ATP | intracellular | 2.7.1.148 | Pat9b_2349 or MetaCyc_GI0L_2406_MONOMER | -
MNXR3474_i: 2-Phospho-4-(cytidine 5'-diphospho)-2-C-methyl-D-erythritol CMP-lyase (cyclizing) | 4-CDP-2-C-methyl-D-erythritol 2-phosphate <-> 2-C-methyl-D-erythritol 2,4-cyclic diphosphate(2-) + CMP | intracellular | 4.6.1.12 | Pat9b_3076 or MetaCyc_GI0L_3155_MONOMER | -
MNXR55657_i: Isopentenyl-diphosphate delta3-delta2-isomerase | Dimethylallyl diphosphate <-> Isopentenyl diphosphate | intracellular | 5.3.3.2 | Pat9b_1198 or MetaCyc_GI0L_1244_MONOMER | -
MNXR55238_i: GPPSYN-RXN | Dimethylallyl diphosphate + Isopentenyl diphosphate <-> Geranyl diphosphate + diphosphate(3-) | intracellular | 2.5.1.1, 2.5.1.10, 2.5.1.29 | Pat9b_0924 or Pat9b_5266 | -
MNXR55607_i: Geranyl-diphosphate:isopentenyl-diphosphate geranyltrans-transferase | Geranyl diphosphate + Isopentenyl diphosphate <-> diphosphate(3-) + Farnesyl diphosphate | intracellular | 2.5.1.1, 2.5.1.10, 2.5.1.29 | Pat9b_0924 or Pat9b_5266 | -
MNXR55990_i: (2E,6E)-farnesyl-diphosphate:isopentenyl-diphosphate cistransferase (adding 8 isopentenyl units) | Farnesyl diphosphate + 8 Isopentenyl diphosphate <-> 8 diphosphate(3-) + Undecaprenyl diphosphate | intracellular | 2.5.1.31 | Pat9b_0755 or MetaCyc_GI0L_781_MONOMER | -
MNXR55435_i: trans,trans-Farnesyl-diphosphate:isopentenyl-diphosphate farnesyltranstransferase | Farnesyl diphosphate + Isopentenyl diphosphate <-> diphosphate(3-) + Geranylgeranyl diphosphate | intracellular | 2.5.1.29 | Pat9b_5266 | -
MNXR55805_i: (2E,6E)-farnesyl-diphosphate:isopentenyl-diphosphate farnesyltranstransferase (adding 5 isopentenyl units) | Farnesyl diphosphate + 5 Isopentenyl diphosphate <-> 5 diphosphate(3-) + all-trans-Octaprenyl diphosphate | intracellular | 2.5.1.90 | Pat9b_0477 | -

Genes: Pat9b_0923, MetaCyc_GI0L_957_MONOMER, Pat9b_0754, MetaCyc_GI0L_780_MONOMER, Pat9b_3077, MetaCyc_GI0L_3156_MONOMER, Pat9b_2349, MetaCyc_GI0L_2406_MONOMER, Pat9b_3076, MetaCyc_GI0L_3155_MONOMER, Pat9b_2929, MetaCyc_GI0L_2998_MONOMER, Pat9b_0625, MetaCyc_GI0L_651_MONOMER, Pat9b_1198, MetaCyc_GI0L_1244_MONOMER, Pat9b_0924, Pat9b_5266, Pat9b_0755, MetaCyc_GI0L_781_MONOMER, Pat9b_0477